One subsystem of iPP668 (opencobra/m_model_collection), a genome-scale metabolic model of an organism or community that the file does not name: 12 reactions.
The model file names no subsystems; reactions are grouped by the subsystem or pathway that their identifiers have in BiGG, VMH, KEGG or MetaCyc, so a group may be only a fragment of its pathway.

reaction | equation | compartment | EC | gene rule | PMID
L aminoadipate semialdehyde dehydrogenase  NADPH | L2aadp + nadph + h + atp => ppi + L2aadp6sa + nadp + amp | cytoplasm | 1.2.1.95, 1.2.1. | - | -
Saccharopine dehydrogenase  NADP  L glutamate forming | glu-L + L2aadp6sa + nadph + h <=> h2o + saccrp-L + nadp | cytoplasm | 1.5.1.10, 1.5.1.9 | - | -
Saccharopine dehydrogenase  NAD  L lysine forming | h2o + saccrp-L + nad <=> akg + h + nadh + lys-L | cytoplasm | 1.5.1.7 | - | -
L aminoadipate semialdehyde dehydrogenase  NADH | L2aadp + h + atp + nadh => ppi + L2aadp6sa + nad + amp | cytoplasm | 1.2.1.31 | - | -
L-allo-threonine dehydrogenase | athr-L + nadp <=> nadph + h + 2aobut | cytoplasm | 1.1.1.381 | - | -
Homoserine kinase | hom-L + atp => h + adp + phom | cytoplasm | 2.7.1.39 | - | -
Threonine synthase | h2o + phom => thr-L + pi | cytoplasm | 4.2.3.1 | - | -
2 methylcitrate dehydratase  mitochondrial | hcit <=> b124tc + h2o | mitochondria | - | - | -
Homoacontinate hydratase  mitochondrial | b124tc + h2o <=> hicit | mitochondria | 4.2.1.114, 4.2.1.36 | - | -
Homoisocitrate dehydrogenase | hicit + nad <=> nadh + oxag + h | mitochondria | 1.1.1.155, 1.1.1.286, 1.1.1.87 | - | -
Non enzymatic reaction | h + oxag <=> 2oxoadp + co2 | mitochondria | 1.1.1.286, 1.1.1.87 | - | -
L threonine deaminase  mitochondrial | thr-L => nh4 + 2obut | mitochondria | 4.3.1.19 | - | -

Subsystem: Threonine and Lysine Metabolism